One subsystem of Path2Models BMID000000140299, a genome-scale metabolic model of Legionella pneumophila (strain Corby): 11 reactions and 12 genes.
The model assigns no subsystems; reactions are grouped by the KEGG pathway of their KEGG reaction, so a group may be only a fragment of its pathway. Arrows are two-way because the pipeline did not curate directions.

reaction | equation | compartment | EC | gene rule | PMID
D-glucose-6-phosphate:NADP+ 1-oxidoreductase | H(+) + 6-O-phosphono-D-glucono-1,5-lactone + NADPH <=> NADP(+) + beta-D-glucose 6-phosphate(2-) | intracellular | 1.1.1.49 | LPC_2927 | -
Isocitrate:NADP+ oxidoreductase (decarboxylating) | CO(2) + 2-oxoglutarate + NADPH <=> NADP(+) + isocitrate(3-) | intracellular | 1.1.1.42 | LPC_2479 | -
glutathione:NADP+ oxidoreductase | H(+) + glutathione disulfide(2-) + NADPH <=> NADP(+) + 2 glutathione | intracellular | 1.6.4.2, 1.8.1.7 | LPC_2724 | -
gamma-L-glutamyl-L-cysteine:glycine ligase (ADP-forming) | H(+) + glutathione + ADP + phosphate <=> glycine + ATP + L-gamma-glutamyl-L-cysteinate(1-) | intracellular | 6.3.2.3 | LPC_1291 | -
L-glutamate:L-cysteine gamma-ligase (ADP-forming) | H(+) + L-gamma-glutamyl-L-cysteinate(1-) + ADP + phosphate <=> ATP + L-cysteine zwitterion + L-glutamate | intracellular | 6.3.2.2 | LPC_1292 | -
L-cysteinylglycine dipeptidase | H2O + L-cysteinylglycine <=> glycine + L-cysteine zwitterion | intracellular | 3.4.11.1, 3.4.11.2, 3.4.11.23, 3.4.13.-, 3.4.13.18, 3.4.13.3 | LPC_0916 or LPC_3095 or LPC_0507 or LPC_0510 | -
R04951 | H2O + R-S-Cysteinylglycine <=> S-alkyl-L-cysteine + glycine | intracellular | 3.4.11.1, 3.4.11.2, 3.4.11.23, 3.4.13.- | LPC_0916 or LPC_3095 or LPC_0507 or LPC_0510 | -
(5-Glutamyl)-peptide:amino-acid 5-glutamyltransferase | H2O + R-S-Glutathione <=> H(+) + R-S-Cysteinylglycine + L-glutamate | intracellular | 2.3.2.2 | LPC_2751 | -
glutathione gamma-glutamylaminopeptidase | H2O + glutathione <=> L-cysteinylglycine + L-glutamate | intracellular | 2.3.2.2, 3.4.11.4, 3.4.19.13 | LPC_2751 | -
glutathione:L-amino-acid 5-glutamyltransferase | H(+) + an L-amino acid + glutathione <=> 5-L-glutamyl amino acid + L-cysteinylglycine | intracellular | 2.3.2.2 | LPC_2751 | -
RX:glutathione R-transferase | hexyl group + R-S-Glutathione <=> glutathione + RX | intracellular | 2.5.1.18 | LPC_1362 or LPC_1457 | -

Subsystem: Glutathione metabolism